Alanine, aspartate and glutamate metabolism in Mycoplasma crocodyli (strain ATCC 51981 / MP145)
Subsystem of Path2Models BMID000000140651, a genome-scale metabolic model of Mycoplasma crocodyli (strain ATCC 51981 / MP145). It holds 11 reactions and 5 genes.
The model assigns no subsystems; reactions are grouped by the KEGG pathway of their KEGG reaction, so a group may be only a fragment of its pathway. Arrows are two-way because the pipeline did not curate directions.

1. L-glutamine:D-fructose-6-phosphate isomerase (deaminating), EC 2.6.1.16
   L-glutamine zwitterion + beta-D-fructofuranose 6-phosphate(2-) ⇌ 2-ammonio-2-deoxy-D-glucopyranose 6-phosphate(1-) + L-glutamate  (intracellular)
   Genes: MCRO_0284

2. L-aspartate:L-glutamine amido-ligase (AMP-forming), EC 6.3.5.4
   H2O + ATP + L-glutamine zwitterion + L-aspartate(1-) ⇌ H(+) + diphosphate(3-) + AMP + L-asparagine zwitterion + L-glutamate  (intracellular)
   Genes: MCRO_0004

3. L-aspartate:ammonia ligase (AMP-forming), EC 6.3.1.1, 6.3.5.4
   H(+) + diphosphate(3-) + AMP + L-asparagine zwitterion ⇌ NH4(+) + ATP + L-aspartate(1-)  (intracellular)
   Genes: MCRO_0004 or MetaCyc_GI47_4_MONOMER

4. L-Asparagine amidohydrolase, EC 3.5.1.1, 3.5.1.38, 3.5.5.4
   NH4(+) + L-aspartate(1-) ⇌ L-asparagine zwitterion + H2O  (intracellular)
   Genes: MCRO_0004

5. IMP:L-aspartate ligase (GDP-forming), EC 6.3.4.4
   H(+) + IMP(2-) + L-aspartate(1-) + GTP ⇌ 2 H(+) + GDP(2-) + N(6)-(1,2-dicarboxylatoethyl)-AMP(4-) + phosphate  (intracellular)

6. N6-(1,2-dicarboxyethyl)AMP AMP-lyase (fumarate-forming), EC 4.3.2.2
   AMP + fumarate(2-) ⇌ N(6)-(1,2-dicarboxylatoethyl)-AMP(4-)  (intracellular)

7. L-Citrulline:L-aspartate ligase (AMP-forming), EC 6.3.4.5
   H(+) + diphosphate(3-) + AMP + (N(omega)-L-arginino)succinate(1-) ⇌ L-citrulline zwitterion + ATP + L-aspartate(1-)  (intracellular)

8. Carbon-dioxide:ammonia ligase (ADP-forming,carbamate-phosphorylating), EC 6.3.4.16
   3 H(+) + carbamoyl phosphate(2-) + 2 ADP + phosphate ⇌ CO(2) + NH4(+) + H2O + 2 ATP  (intracellular)
   Genes: MCRO_0625

9. L-Glutamine amidohydrolase, EC 1.4.1.13, 1.4.7.1, 3.5.1.2, 3.5.1.38, 4.3.3.6, 6.3.5.4, 6.3.5.5
   H2O + L-glutamine zwitterion ⇌ NH4(+) + L-glutamate  (intracellular)

10. hydrogen-carbonate:L-glutamine amido-ligase (ADP-forming, carbamate-phosphorylating), EC 6.3.5.5
   H2O + 2 ATP + L-glutamine zwitterion + bicarbonate ⇌ 2 H(+) + carbamoyl phosphate(2-) + 2 ADP + L-glutamate + phosphate  (intracellular)
   Genes: MetaCyc_GI47_614_MONOMER

11. 2-(Nomega-L-arginino)succinate arginine-lyase (fumarate-forming), EC 4.3.2.1
   L-argininium(1+) + fumarate(2-) ⇌ (N(omega)-L-arginino)succinate(1-)  (intracellular)